Glyoxylate and dicarboxylate metabolism - Helicobacter pylori India7
KEGG pathway hpn00630
Organism: Helicobacter pylori India7 (Prokaryotes > Bacteria > Campylobacterota > Helicobacter)
Projected from a reference pathway through KEGG orthologs, so not all of it need apply to this organism.
Class: Metabolism > Carbohydrate metabolism

Reactions:
* Acetyl-CoA => Acetoacetyl-CoA. 2 Acetyl-CoA <=> CoA + Acetoacetyl-CoA (R00238, EC 2.3.1.9). Catalysed by acetyl-CoA C-acetyltransferase: HPIN_03195.
* Glycolate + Oxygen <=> Glyoxylate + Hydrogen peroxide (R00475, EC 1.1.3.15). Catalysed by glycolate dehydrogenase FAD-linked subunit: HPIN_04360.
* Hydrogen peroxide => Oxygen. 2 Hydrogen peroxide <=> Oxygen + 2 H2O (R00009, EC 1.11.1.6). Catalysed by catalase: HPIN_02185, HPIN_02235.
* Glycine => L-Serine. 5,10-Methylenetetrahydrofolate + Glycine + H2O <=> Tetrahydrofolate + L-Serine (R00945, EC 2.1.2.1). Catalysed by glycine hydroxymethyltransferase: HPIN_06220.
* Acetyl-CoA + Oxaloacetate <=> Citrate. Citrate + CoA <=> Acetyl-CoA + H2O + Oxaloacetate (R00351, EC 2.3.3.1). Catalysed by citrate synthase: gltA (HPIN_00115).
* Citrate <=> cis-Aconitate. Citrate <=> cis-Aconitate + H2O (R01325, EC 4.2.1.3). Catalysed by aconitate hydratase 2 / 2-methylisocitrate dehydratase: HPIN_02700.
* cis-Aconitate <=> Isocitrate. Isocitrate <=> cis-Aconitate + H2O (R01900, EC 4.2.1.3). Catalysed by aconitate hydratase 2 / 2-methylisocitrate dehydratase: HPIN_02700.
* Glycolate => Glyoxylate. Glycolate + Acceptor <=> Glyoxylate + Reduced acceptor (R00476, EC 1.1.99.14). Catalysed by glycolate dehydrogenase FAD-linked subunit: HPIN_04360.
* L-Glutamate => L-Glutamine. ATP + L-Glutamate + Ammonia <=> ADP + Orthophosphate + L-Glutamine (R00253, EC 6.3.1.2). Catalysed by glutamine synthetase: HPIN_04345.
* Acetate => Acetyl-CoA. ATP + Acetate + CoA <=> AMP + Diphosphate + Acetyl-CoA (R00235, EC 6.2.1.1). Catalysed by acetyl-CoA synthetase: HPIN_01875.
* 4-Hydroxy-2-oxoglutarate <=> Pyruvate + Glyoxylate (R00470, EC 4.1.3.42). Catalysed by 2-dehydro-3-deoxyphosphogluconate aldolase / (4S)-4-hydroxy-2-oxoglutarate aldolase: HPIN_05420.
* N-Formylderivatives => Formate. Formamide + H2O <=> Formate + Ammonia (R00524, EC 3.5.1.49). Catalysed by formamidase: amiF (HPIN_06535).
* N-Formylderivatives => Formate. 10-Formyltetrahydrofolate + H2O <=> Formate + Tetrahydrofolate (R00944, EC 3.5.1.10). Catalysed by formyltetrahydrofolate deformylase: HPIN_07960.
